# Fatty acid biosynthesis - Bacteroides fragilis 638R
KEGG pathway bfg00061
Organism: Bacteroides fragilis 638R (Prokaryotes > Bacteria > Bacteroidota > Bacteroides)
Genes are placed on KEGG's reference pathway by orthology. The organism may not use every step.
Class: Metabolism > Lipid metabolism

## Fatty acid biosynthesis, elongation (module M00083, complete in this genome)
(1) Acetyl-[acyl-carrier protein] + Malonyl-[acyl-carrier protein] => Acetoacetyl-[acp]. Acetyl-[acyl-carrier protein] + Malonyl-[acyl-carrier protein] <=> Acetoacetyl-[acp] + CO2 + Acyl-carrier protein (R04355, EC 2.3.1.179). Catalysed by 3-oxoacyl-[acyl-carrier-protein] synthase II: BF638R_0168.
(2) Acetoacetyl-[acp] <=> (3R)-3-Hydroxybutanoyl-[acyl-carrier protein]. (3R)-3-Hydroxybutanoyl-[acyl-carrier protein] + NADP+ <=> Acetoacetyl-[acp] + NADPH + H+ (R04533, EC 1.1.1.100). Catalysed by 3-oxoacyl-[acyl-carrier protein] reductase: fabG (BF638R_3971), BF638R_1554.
(3) (3R)-3-Hydroxybutanoyl-[acyl-carrier protein] <=> But-2-enoyl-[acyl-carrier protein]. (3R)-3-Hydroxybutanoyl-[acyl-carrier protein] <=> But-2-enoyl-[acyl-carrier protein] + H2O (R04428, EC 4.2.1.59). Catalysed by UDP-3-O-[3-hydroxymyristoyl] N-acetylglucosamine deacetylase / 3-hydroxyacyl-[acyl-carrier-protein] dehydratase: lpxC (BF638R_0886).
(4) But-2-enoyl-[acyl-carrier protein] <=> Butyryl-[acp]. Butyryl-[acp] + NAD+ <=> But-2-enoyl-[acyl-carrier protein] + NADH + H+ (R04429, EC 1.3.1.9). Catalysed by enoyl-[acyl-carrier protein] reductase I: BF638R_0953; enoyl-[acyl-carrier protein] reductase II: BF638R_1489. Alternatively: Butyryl-[acp] + NADP+ <=> But-2-enoyl-[acyl-carrier protein] + NADPH + H+ (R04430, EC 1.3.1.10). Catalysed by enoyl-[acyl-carrier protein] reductase I: BF638R_0953.
(5) Butyryl-[acp] + Malonyl-[acyl-carrier protein] => 3-Oxohexanoyl-[acp]. Butyryl-[acp] + Malonyl-[acyl-carrier protein] <=> 3-Oxohexanoyl-[acp] + CO2 + Acyl-carrier protein (R04952, EC 2.3.1.179). Catalysed by 3-oxoacyl-[acyl-carrier-protein] synthase II: BF638R_0168.
(6) 3-Oxohexanoyl-[acp] <=> (3R)-3-Hydroxyhexanoyl-[acyl-carrier protein]. (3R)-3-Hydroxyhexanoyl-[acyl-carrier protein] + NADP+ <=> 3-Oxohexanoyl-[acp] + NADPH + H+ (R04953, EC 1.1.1.100). Catalysed by 3-oxoacyl-[acyl-carrier protein] reductase: fabG, BF638R_1554.
(7) (3R)-3-Hydroxyhexanoyl-[acyl-carrier protein] <=> trans-Hex-2-enoyl-[acp]. (3R)-3-Hydroxyhexanoyl-[acyl-carrier protein] <=> trans-Hex-2-enoyl-[acp] + H2O (R04954, EC 4.2.1.59). Catalysed by UDP-3-O-[3-hydroxymyristoyl] N-acetylglucosamine deacetylase / 3-hydroxyacyl-[acyl-carrier-protein] dehydratase: lpxC.
(8) trans-Hex-2-enoyl-[acp] <=> Hexanoyl-[acp]. Hexanoyl-[acp] + NAD+ <=> trans-Hex-2-enoyl-[acp] + NADH + H+ (R04955, EC 1.3.1.9). Catalysed by enoyl-[acyl-carrier protein] reductase I: BF638R_0953; enoyl-[acyl-carrier protein] reductase II: BF638R_1489. Alternatively: Hexanoyl-[acp] + NADP+ <=> trans-Hex-2-enoyl-[acp] + NADPH + H+ (R04956, EC 1.3.1.10). Catalysed by enoyl-[acyl-carrier protein] reductase I: BF638R_0953.
(9) Hexanoyl-[acp] + Malonyl-[acyl-carrier protein] => 3-Oxooctanoyl-[acp]. Hexanoyl-[acp] + Malonyl-[acyl-carrier protein] <=> 3-Oxooctanoyl-[acp] + CO2 + Acyl-carrier protein (R04957, EC 2.3.1.179). Catalysed by 3-oxoacyl-[acyl-carrier-protein] synthase II: BF638R_0168.
(10) 3-Oxooctanoyl-[acp] <=> (3R)-3-Hydroxyoctanoyl-[acyl-carrier protein]. (3R)-3-Hydroxyoctanoyl-[acyl-carrier protein] + NADP+ <=> 3-Oxooctanoyl-[acp] + NADPH + H+ (R04536, EC 1.1.1.100). Catalysed by 3-oxoacyl-[acyl-carrier protein] reductase: fabG, BF638R_1554.
(11) (3R)-3-Hydroxyoctanoyl-[acyl-carrier protein] <=> trans-Oct-2-enoyl-[acp]. (3R)-3-Hydroxyoctanoyl-[acyl-carrier protein] <=> trans-Oct-2-enoyl-[acp] + H2O (R04537, EC 4.2.1.59). Catalysed by UDP-3-O-[3-hydroxymyristoyl] N-acetylglucosamine deacetylase / 3-hydroxyacyl-[acyl-carrier-protein] dehydratase: lpxC.
(12) trans-Oct-2-enoyl-[acp] <=> Octanoyl-[acp]. Octanoyl-[acp] + NAD+ <=> trans-Oct-2-enoyl-[acp] + NADH + H+ (R04958, EC 1.3.1.9). Catalysed by enoyl-[acyl-carrier protein] reductase I: BF638R_0953; enoyl-[acyl-carrier protein] reductase II: BF638R_1489. Alternatively: Octanoyl-[acp] + NADP+ <=> trans-Oct-2-enoyl-[acp] + NADPH + H+ (R04959, EC 1.3.1.10). Catalysed by enoyl-[acyl-carrier protein] reductase I: BF638R_0953.
(13) Octanoyl-[acp] + Malonyl-[acyl-carrier protein] => 3-Oxodecanoyl-[acp]. Octanoyl-[acp] + Malonyl-[acyl-carrier protein] <=> 3-Oxodecanoyl-[acp] + CO2 + Acyl-carrier protein (R04960, EC 2.3.1.179). Catalysed by 3-oxoacyl-[acyl-carrier-protein] synthase II: BF638R_0168.
(14) 3-Oxodecanoyl-[acp] <=> (3R)-3-Hydroxydecanoyl-[acyl-carrier protein]. (3R)-3-Hydroxydecanoyl-[acyl-carrier protein] + NADP+ <=> 3-Oxodecanoyl-[acp] + NADPH (R04534, EC 1.1.1.100). Catalysed by 3-oxoacyl-[acyl-carrier protein] reductase: fabG, BF638R_1554.
(15) (3R)-3-Hydroxydecanoyl-[acyl-carrier protein] <=> trans-Dec-2-enoyl-[acp]. (3R)-3-Hydroxydecanoyl-[acyl-carrier protein] <=> trans-Dec-2-enoyl-[acp] + H2O (R04535, EC 4.2.1.59). Catalysed by UDP-3-O-[3-hydroxymyristoyl] N-acetylglucosamine deacetylase / 3-hydroxyacyl-[acyl-carrier-protein] dehydratase: lpxC.
(16) trans-Dec-2-enoyl-[acp] <=> Decanoyl-[acp]. Decanoyl-[acp] + NAD+ <=> trans-Dec-2-enoyl-[acp] + NADH + H+ (R04961, EC 1.3.1.9). Catalysed by enoyl-[acyl-carrier protein] reductase I: BF638R_0953; enoyl-[acyl-carrier protein] reductase II: BF638R_1489. Alternatively: Decanoyl-[acp] + NADP+ <=> trans-Dec-2-enoyl-[acp] + NADPH + H+ (R04962, EC 1.3.1.10). Catalysed by enoyl-[acyl-carrier protein] reductase I: BF638R_0953.
(17) Decanoyl-[acp] + Malonyl-[acyl-carrier protein] => 3-Oxododecanoyl-[acp]. Decanoyl-[acp] + Malonyl-[acyl-carrier protein] <=> 3-Oxododecanoyl-[acp] + CO2 + Acyl-carrier protein (R04963, EC 2.3.1.179). Catalysed by 3-oxoacyl-[acyl-carrier-protein] synthase II: BF638R_0168.
(18) 3-Oxododecanoyl-[acp] <=> (3R)-3-Hydroxydodecanoyl-[acyl-carrier protein]. (3R)-3-Hydroxydodecanoyl-[acyl-carrier protein] + NADP+ <=> 3-Oxododecanoyl-[acp] + NADPH + H+ (R04964, EC 1.1.1.100). Catalysed by 3-oxoacyl-[acyl-carrier protein] reductase: fabG, BF638R_1554.
(19) (3R)-3-Hydroxydodecanoyl-[acyl-carrier protein] <=> trans-Dodec-2-enoyl-[acp]. (3R)-3-Hydroxydodecanoyl-[acyl-carrier protein] <=> trans-Dodec-2-enoyl-[acp] + H2O (R04965, EC 4.2.1.59). Catalysed by UDP-3-O-[3-hydroxymyristoyl] N-acetylglucosamine deacetylase / 3-hydroxyacyl-[acyl-carrier-protein] dehydratase: lpxC.
(20) trans-Dodec-2-enoyl-[acp] <=> Dodecanoyl-[acyl-carrier protein]. Dodecanoyl-[acyl-carrier protein] + NAD+ <=> trans-Dodec-2-enoyl-[acp] + NADH + H+ (R04724, EC 1.3.1.9). Catalysed by enoyl-[acyl-carrier protein] reductase I: BF638R_0953; enoyl-[acyl-carrier protein] reductase II: BF638R_1489. Alternatively: Dodecanoyl-[acyl-carrier protein] + NADP+ <=> trans-Dodec-2-enoyl-[acp] + NADPH + H+ (R04725, EC 1.3.1.10). Catalysed by enoyl-[acyl-carrier protein] reductase I: BF638R_0953.
(21) Dodecanoyl-[acyl-carrier protein] + Malonyl-[acyl-carrier protein] => 3-Oxotetradecanoyl-[acp]. Dodecanoyl-[acyl-carrier protein] + Malonyl-[acyl-carrier protein] <=> 3-Oxotetradecanoyl-[acp] + CO2 + Acyl-carrier protein (R04726, EC 2.3.1.179). Catalysed by 3-oxoacyl-[acyl-carrier-protein] synthase II: BF638R_0168.
(22) 3-Oxotetradecanoyl-[acp] <=> (3R)-3-Hydroxytetradecanoyl-[acyl-carrier protein]. (3R)-3-Hydroxytetradecanoyl-[acyl-carrier protein] + NADP+ <=> 3-Oxotetradecanoyl-[acp] + NADPH + H+ (R04566, EC 1.1.1.100). Catalysed by 3-oxoacyl-[acyl-carrier protein] reductase: fabG, BF638R_1554.
(23) (3R)-3-Hydroxytetradecanoyl-[acyl-carrier protein] <=> trans-Tetradec-2-enoyl-[acp]. (3R)-3-Hydroxytetradecanoyl-[acyl-carrier protein] <=> trans-Tetradec-2-enoyl-[acp] + H2O (R04568, EC 4.2.1.59). Catalysed by UDP-3-O-[3-hydroxymyristoyl] N-acetylglucosamine deacetylase / 3-hydroxyacyl-[acyl-carrier-protein] dehydratase: lpxC.
(24) trans-Tetradec-2-enoyl-[acp] <=> Tetradecanoyl-[acp]. Tetradecanoyl-[acp] + NAD+ <=> trans-Tetradec-2-enoyl-[acp] + NADH + H+ (R04966, EC 1.3.1.9). Catalysed by enoyl-[acyl-carrier protein] reductase I: BF638R_0953; enoyl-[acyl-carrier protein] reductase II: BF638R_1489. Alternatively: Tetradecanoyl-[acp] + NADP+ <=> trans-Tetradec-2-enoyl-[acp] + NADPH + H+ (R04967, EC 1.3.1.10). Catalysed by enoyl-[acyl-carrier protein] reductase I: BF638R_0953.
(25) Tetradecanoyl-[acp] + Malonyl-[acyl-carrier protein] => 3-Oxohexadecanoyl-[acp]. Tetradecanoyl-[acp] + Malonyl-[acyl-carrier protein] <=> 3-Oxohexadecanoyl-[acp] + CO2 + Acyl-carrier protein (R04968, EC 2.3.1.179). Catalysed by 3-oxoacyl-[acyl-carrier-protein] synthase II: BF638R_0168.
(26) 3-Oxohexadecanoyl-[acp] <=> (3R)-3-Hydroxypalmitoyl-[acyl-carrier protein]. (3R)-3-Hydroxypalmitoyl-[acyl-carrier protein] + NADP+ <=> 3-Oxohexadecanoyl-[acp] + NADPH + H+ (R04543, EC 1.1.1.100). Catalysed by 3-oxoacyl-[acyl-carrier protein] reductase: fabG, BF638R_1554.
(27) (3R)-3-Hydroxypalmitoyl-[acyl-carrier protein] <=> trans-Hexadec-2-enoyl-[acp]. (3R)-3-Hydroxypalmitoyl-[acyl-carrier protein] <=> trans-Hexadec-2-enoyl-[acp] + H2O (R04544, EC 4.2.1.59). Catalysed by UDP-3-O-[3-hydroxymyristoyl] N-acetylglucosamine deacetylase / 3-hydroxyacyl-[acyl-carrier-protein] dehydratase: lpxC.
(28) trans-Hexadec-2-enoyl-[acp] <=> Hexadecanoyl-[acp]. Hexadecanoyl-[acp] + NAD+ <=> trans-Hexadec-2-enoyl-[acp] + NADH + H+ (R04969, EC 1.3.1.9). Catalysed by enoyl-[acyl-carrier protein] reductase I: BF638R_0953; enoyl-[acyl-carrier protein] reductase II: BF638R_1489. Alternatively: Hexadecanoyl-[acp] + NADP+ <=> trans-Hexadec-2-enoyl-[acp] + NADPH + H+ (R04970, EC 1.3.1.10). Catalysed by enoyl-[acyl-carrier protein] reductase I: BF638R_0953.

## Fatty acid biosynthesis, initiation (module M00082, partly present)
(1) Acetyl-CoA <=> Malonyl-CoA. ATP + Acetyl-CoA + HCO3- <=> ADP + Orthophosphate + Malonyl-CoA (R00742, EC 6.4.1.2). Catalysed by acetyl-CoA carboxylase, biotin carboxylase subunit: accC1 (BF638R_1626), accC2 (BF638R_3365).
(2) Malonyl-CoA => Malonyl-[acyl-carrier protein]. Malonyl-CoA + Acyl-carrier protein <=> CoA + Malonyl-[acyl-carrier protein] (R01626, EC 2.3.1.39). Catalysed by [acyl-carrier-protein] S-malonyltransferase: fabD (BF638R_2362).
(3) From the substrate of step 1: Acetyl-CoA => Acetyl-[acyl-carrier protein]. Reaction R01624. No gene is listed for this step.
(4) Acetyl-[acyl-carrier protein] + Malonyl-[acyl-carrier protein] => Acetoacetyl-[acp]. Reaction R04355 (BF638R_0168), as in step 1 of module M00083.
  Alternative to steps 3-4: Acetyl-CoA + Malonyl-[acyl-carrier protein] => Acetoacetyl-[acp]. Acetyl-CoA + Malonyl-[acyl-carrier protein] <=> Acetoacetyl-[acp] + CoA + CO2 (R10707, EC 2.3.1.180). Catalysed by 3-oxoacyl-[acyl-carrier-protein] synthase III: BF638R_1458, BF638R_3073, fabH (BF638R_3944).

## Further reactions
  Hexadecanoic acid => Palmitoyl-CoA. ATP + Hexadecanoic acid + CoA <=> AMP + Palmitoyl-CoA + Diphosphate (R01280, EC 6.2.1.3). Catalysed by long-chain-fatty-acid---CoA ligase: fadD (BF638R_0377), BF638R_3701, BF638R_1855, BF638R_2259.
  Acyl-[acyl-carrier protein] + Malonyl-[acyl-carrier protein] => 3-Oxoacyl-[acyl-carrier protein]. Acyl-[acyl-carrier protein] + Malonyl-[acyl-carrier protein] <=> 3-Oxoacyl-[acyl-carrier protein] + CO2 + Acyl-carrier protein (R02768, EC 2.3.1.179). Catalysed by 3-oxoacyl-[acyl-carrier-protein] synthase II: BF638R_0168.
  3-Oxoacyl-[acyl-carrier protein] <=> (3R)-3-Hydroxyacyl-[acyl-carrier protein]. (3R)-3-Hydroxyacyl-[acyl-carrier protein] + NADP+ <=> 3-Oxoacyl-[acyl-carrier protein] + NADPH + H+ (R02767, EC 1.1.1.100). Catalysed by 3-oxoacyl-[acyl-carrier protein] reductase: fabG, BF638R_1554.
  (3R)-3-Hydroxyacyl-[acyl-carrier protein] <=> trans-2,3-Dehydroacyl-[acyl-carrier protein]. (3R)-3-Hydroxyacyl-[acyl-carrier protein] <=> trans-2,3-Dehydroacyl-[acyl-carrier protein] + H2O (R10208, EC 4.2.1.59). Catalysed by UDP-3-O-[3-hydroxymyristoyl] N-acetylglucosamine deacetylase / 3-hydroxyacyl-[acyl-carrier-protein] dehydratase: lpxC.
  trans-2,3-Dehydroacyl-[acyl-carrier protein] <=> Acyl-[acyl-carrier protein]. Acyl-[acyl-carrier protein] + NAD+ <=> trans-2,3-Dehydroacyl-[acyl-carrier protein] + NADH + H+ (R01403, EC 1.3.1.9). Catalysed by enoyl-[acyl-carrier protein] reductase I: BF638R_0953; enoyl-[acyl-carrier protein] reductase II: BF638R_1489.
  trans-2,3-Dehydroacyl-[acyl-carrier protein] <=> Acyl-[acyl-carrier protein]. Acyl-[acyl-carrier protein] + NADP+ <=> trans-2,3-Dehydroacyl-[acyl-carrier protein] + NADPH + H+ (R01404, EC 1.3.1.10). Catalysed by enoyl-[acyl-carrier protein] reductase I: BF638R_0953.
  Hexadecanoyl-[acp] + Malonyl-[acyl-carrier protein] => 3-Oxostearoyl-[acp]. Hexadecanoyl-[acp] + Malonyl-[acyl-carrier protein] <=> 3-Oxostearoyl-[acp] + Acyl-carrier protein + CO2 (R07762, EC 2.3.1.179). Catalysed by 3-oxoacyl-[acyl-carrier-protein] synthase II: BF638R_0168.
  3-Oxostearoyl-[acp] <=> (3R)-3-Hydroxyoctadecanoyl-[acyl-carrier protein]. 3-Oxostearoyl-[acp] + NADPH + H+ <=> (3R)-3-Hydroxyoctadecanoyl-[acyl-carrier protein] + NADP+ (R07763, EC 1.1.1.100). Catalysed by 3-oxoacyl-[acyl-carrier protein] reductase: fabG, BF638R_1554.
  (2E)-Octadecenoyl-[acp] <=> Octadecanoyl-[acyl-carrier protein]. (2E)-Octadecenoyl-[acp] + NADH + H+ <=> Octadecanoyl-[acyl-carrier protein] + NAD+ (R07765, EC 1.3.1.9). Catalysed by enoyl-[acyl-carrier protein] reductase I: BF638R_0953; enoyl-[acyl-carrier protein] reductase II: BF638R_1489.
  Long-chain fatty acid => Long-chain acyl-CoA. ATP + Long-chain fatty acid + CoA <=> AMP + Diphosphate + Long-chain acyl-CoA (R00390, EC 6.2.1.3). Catalysed by long-chain-fatty-acid---CoA ligase: fadD, BF638R_3701, BF638R_1855, BF638R_2259.

## Other genes on the map
  acpP (BF638R_0169): putative acyl carrier protein [K02078]
  BF638R_1456: putative acyl carrier protein [K02078]
  BF638R_3141.1: putative acyl carrier protein [K02078]

## Modules complete in this genome
  beta-Oxidation, acyl-CoA synthesis (M00086)
  Fatty acid biosynthesis, elongation (M00083)
